One subsystem of 1262813.0 (lanl/friendlyNets), a genome-scale metabolic model of Clostridium sp. CAG:492: 3 reactions.
The model file names no subsystems; reactions are grouped by the subsystem or pathway that their identifiers have in BiGG, VMH, KEGG or MetaCyc, so a group may be only a fragment of its pathway.

reaction | equation | compartment | EC | gene rule | PMID
rxn43975_c0 | ATP + Mevalonic acid → (3R)-5-hydroxy-3-methyl-3-(phosphonatooxy)pentanoate + ADP + H+ | cytosol | 2.7.1.185 | - | -
(R)-mevalonate 3-phosphate 5-hosphotransferase | ATP + (3R)-5-hydroxy-3-methyl-3-(phosphonatooxy)pentanoate → (3R)-3-methyl-3,5-bis(phosphonatooxy)pentanoate + ADP + H+ | cytosol | 2.7.1.186 | - | -
rxn41263_c0 | H+ + (3R)-3-methyl-3,5-bis(phosphonatooxy)pentanoate → Isopentenyl phosphate + Phosphate + CO2 | cytosol | 4.1.1.110 | - | -

Subsystem: mevalonate pathway III (archaea)